Pathway: Peptidoglycan biosynthesis - Sphingopyxis sp. 113P3
KEGG pathway sphp00550
Organism: Sphingopyxis sp. 113P3 (Prokaryotes > Bacteria > Alphaproteobacteria > Sphingopyxis)
The steps and any description are KEGG's general ones. This genome's genes are matched to them by orthology.
Class: Metabolism > Glycan biosynthesis and metabolism

Reactions:
UDP-N-acetyl-alpha-D-glucosamine => UDP-N-acetyl-3-(1-carboxyvinyl)-D-glucosamine. Phosphoenolpyruvate + UDP-N-acetyl-alpha-D-glucosamine <=> UDP-N-acetyl-3-(1-carboxyvinyl)-D-glucosamine + Orthophosphate (R00660, EC 2.5.1.7). Catalysed by UDP-N-acetylglucosamine 1-carboxyvinyltransferase: LH20_02380.
UDP-N-acetyl-3-(1-carboxyvinyl)-D-glucosamine => UDP-N-acetylmuramate. UDP-N-acetylmuramate + NAD+ <=> UDP-N-acetyl-3-(1-carboxyvinyl)-D-glucosamine + NADH + H+ (R03191, EC 1.3.1.98). Catalysed by UDP-N-acetylmuramate dehydrogenase: LH20_14505.
UDP-N-acetylmuramate => UDP-N-acetylmuramoyl-L-alanine. ATP + UDP-N-acetylmuramate + L-Alanine <=> ADP + Orthophosphate + UDP-N-acetylmuramoyl-L-alanine (R03193, EC 6.3.2.8). Catalysed by UDP-N-acetylmuramate--alanine ligase: murC (LH20_14510), LH20_14600.
UDP-N-acetylmuramoyl-L-alanine => UDP-N-acetylmuramoyl-L-alanyl-D-glutamate. ATP + UDP-N-acetylmuramoyl-L-alanine + D-Glutamate <=> ADP + Orthophosphate + UDP-N-acetylmuramoyl-L-alanyl-D-glutamate (R02783, EC 6.3.2.9). Catalysed by UDP-N-acetylmuramoylalanine--D-glutamate ligase: LH20_14525.
UDP-N-acetylmuramoyl-L-alanyl-gamma-D-glutamyl-L-lysine + D-Alanyl-D-alanine => UDPMurNAc(oyl-L-Ala-D-gamma-Glu-L-Lys-D-Ala-D-Ala). ATP + UDP-N-acetylmuramoyl-L-alanyl-gamma-D-glutamyl-L-lysine + D-Alanyl-D-alanine <=> ADP + Orthophosphate + UDPMurNAc(oyl-L-Ala-D-gamma-Glu-L-Lys-D-Ala-D-Ala) (R04573, EC 6.3.2.10). Catalysed by UDP-N-acetylmuramoyl-tripeptide--D-alanyl-D-alanine ligase: LH20_14535.
UDPMurNAc(oyl-L-Ala-D-gamma-Glu-L-Lys-D-Ala-D-Ala) + di-trans,poly-cis-Undecaprenyl phosphate => MurAc(oyl-L-Ala-D-gamma-Glu-L-Lys-D-Ala-D-Ala)-diphospho-undecaprenol. UDPMurNAc(oyl-L-Ala-D-gamma-Glu-L-Lys-D-Ala-D-Ala) + di-trans,poly-cis-Undecaprenyl phosphate <=> UMP + MurAc(oyl-L-Ala-D-gamma-Glu-L-Lys-D-Ala-D-Ala)-diphospho-undecaprenol (R05629, EC 2.7.8.13). Catalysed by phospho-N-acetylmuramoyl-pentapeptide-transferase: mraY (LH20_14530).
MurAc(oyl-L-Ala-D-gamma-Glu-L-Lys-D-Ala-D-Ala)-diphospho-undecaprenol => Undecaprenyl-diphospho-N-acetylmuramoyl-(N-acetylglucosamine)-L-alanyl-gamma-D-glutamyl-L-lysyl-D-alanyl-D-alanine. MurAc(oyl-L-Ala-D-gamma-Glu-L-Lys-D-Ala-D-Ala)-diphospho-undecaprenol + UDP-N-acetyl-alpha-D-glucosamine <=> Undecaprenyl-diphospho-N-acetylmuramoyl-(N-acetylglucosamine)-L-alanyl-gamma-D-glutamyl-L-lysyl-D-alanyl-D-alanine + UDP (R05662, EC 2.4.1.227). Catalysed by UDP-N-acetylglucosamine--N-acetylmuramyl-(pentapeptide) pyrophosphoryl-undecaprenol N-acetylglucosamine transferase: LH20_14515.
UDP-N-acetylmuramoyl-L-alanyl-D-glutamate => UDP-N-acetylmuramoyl-L-alanyl-gamma-D-glutamyl-meso-2,6-diaminopimelate. ATP + UDP-N-acetylmuramoyl-L-alanyl-D-glutamate + meso-2,6-Diaminoheptanedioate <=> ADP + Orthophosphate + UDP-N-acetylmuramoyl-L-alanyl-gamma-D-glutamyl-meso-2,6-diaminopimelate (R02788, EC 6.3.2.13). Catalysed by UDP-N-acetylmuramoyl-L-alanyl-D-glutamate--2,6-diaminopimelate ligase: LH20_14540.
UDP-N-acetylmuramoyl-L-alanyl-gamma-D-glutamyl-meso-2,6-diaminopimelate + D-Alanyl-D-alanine => UDP-N-acetylmuramoyl-L-alanyl-D-glutamyl-6-carboxy-L-lysyl-D-alanyl-D-alanine. ATP + UDP-N-acetylmuramoyl-L-alanyl-gamma-D-glutamyl-meso-2,6-diaminopimelate + D-Alanyl-D-alanine <=> ADP + Orthophosphate + UDP-N-acetylmuramoyl-L-alanyl-D-glutamyl-6-carboxy-L-lysyl-D-alanyl-D-alanine (R04617, EC 6.3.2.10). Catalysed by UDP-N-acetylmuramoyl-tripeptide--D-alanyl-D-alanine ligase: LH20_14535.
UDP-N-acetylmuramoyl-L-alanyl-D-glutamyl-6-carboxy-L-lysyl-D-alanyl-D-alanine + di-trans,poly-cis-Undecaprenyl phosphate => Undecaprenyl-diphospho-N-acetylmuramoyl-L-alanyl-D-glutamyl-meso-2,6-diaminopimeloyl-D-alanyl-D-alanine. UDP-N-acetylmuramoyl-L-alanyl-D-glutamyl-6-carboxy-L-lysyl-D-alanyl-D-alanine + di-trans,poly-cis-Undecaprenyl phosphate <=> UMP + Undecaprenyl-diphospho-N-acetylmuramoyl-L-alanyl-D-glutamyl-meso-2,6-diaminopimeloyl-D-alanyl-D-alanine (R05630, EC 2.7.8.13). Catalysed by phospho-N-acetylmuramoyl-pentapeptide-transferase: mraY.
Undecaprenyl-diphospho-N-acetylmuramoyl-L-alanyl-D-glutamyl-meso-2,6-diaminopimeloyl-D-alanyl-D-alanine => Undecaprenyl-diphospho-N-acetylmuramoyl-(N-acetylglucosamine)-L-alanyl-D-glutamyl-meso-2,6-diaminopimeloyl-D-alanyl-D-alanine. Undecaprenyl-diphospho-N-acetylmuramoyl-L-alanyl-D-glutamyl-meso-2,6-diaminopimeloyl-D-alanyl-D-alanine + UDP-N-acetyl-alpha-D-glucosamine <=> Undecaprenyl-diphospho-N-acetylmuramoyl-(N-acetylglucosamine)-L-alanyl-D-glutamyl-meso-2,6-diaminopimeloyl-D-alanyl-D-alanine + UDP (R05032, EC 2.4.1.227). Catalysed by UDP-N-acetylglucosamine--N-acetylmuramyl-(pentapeptide) pyrophosphoryl-undecaprenol N-acetylglucosamine transferase: LH20_14515.
UDP-N-acetyl-3-(1-carboxyvinyl)-D-glucosamine => UDP-N-acetylmuramate. UDP-N-acetylmuramate + NADP+ <=> UDP-N-acetyl-3-(1-carboxyvinyl)-D-glucosamine + NADPH + H+ (R03192, EC 1.3.1.98). Catalysed by UDP-N-acetylmuramate dehydrogenase: LH20_14505.
D-Alanine <=> D-Alanyl-D-alanine. ATP + 2 D-Alanine <=> ADP + Orthophosphate + D-Alanyl-D-alanine (R01150, EC 6.3.2.4). Catalysed by D-alanine-D-alanine ligase: LH20_14500.
trans,trans-Farnesyl diphosphate => di-trans,poly-cis-Undecaprenyl diphosphate. trans,trans-Farnesyl diphosphate + 8 Isopentenyl diphosphate <=> di-trans,poly-cis-Undecaprenyl diphosphate + 8 Diphosphate (R06447, EC 2.5.1.31). Catalysed by undecaprenyl diphosphate synthase: LH20_13975.
di-trans,poly-cis-Undecaprenyl diphosphate => di-trans,poly-cis-Undecaprenyl phosphate. di-trans,poly-cis-Undecaprenyl diphosphate + H2O <=> di-trans,poly-cis-Undecaprenyl phosphate + Orthophosphate (R05627, EC 3.6.1.27). Catalysed by undecaprenyl-diphosphatase: LH20_14300.

Other genes on the map:
LH20_07015: peptidoglycan transglycosylase [K03814; EC 2.4.99.28]
LH20_06635: penicillin-binding protein 1A [K05366; EC 2.4.99.28, 3.4.16.4]
LH20_21430: penicillin-binding protein [K05366; EC 2.4.99.28, 3.4.16.4]
LH20_21725: penicillin-binding protein [K05366; EC 2.4.99.28, 3.4.16.4]
LH20_18420: penicillin-binding protein [K05367; EC 2.4.99.28]
LH20_14520: cell division protein FtsW [K03588; EC 2.4.99.28]
LH20_12945: rod shape-determining protein RodA [K05837; EC 2.4.99.28]
LH20_12940: penicillin-binding protein [K05515; EC 3.4.16.4]
LH20_14545: peptidoglycan glycosyltransferase [K03587; EC 3.4.16.4]
LH20_11925: hypothetical protein [K07258; EC 3.4.16.4]
